1262748.0 (lanl/friendlyNets): Porphyrin and chlorophyll metabolism
Organism: Bacteroides sp. CAG:709
13 reactions and 2 genes.
The model file names no subsystems; reactions are grouped by the subsystem or pathway that their identifiers have in BiGG, VMH, KEGG or MetaCyc, so a group may be only a fragment of its pathway.

1. L-Glutamate:tRNA(Glu) ligase (AMP-forming), EC 6.1.1.17, 6.1.1.24
   tRNA-Glu + ATP + L-Glutamate → L-Glutamyl-tRNA-Glu + PPi + AMP + H+  (cytosol)
   Genes: CDA96333.1

2. 5-aminolevulinate hydro-lyase (adding 5-aminolevulinate and cyclizing; porphobilinogen-forming), EC 4.2.1.24
   2 5-Aminolevulinate → 2 H2O + H+ + Porphobilinogen  (cytosol)

3. porphobilinogen:(4-[2-carboxyethyl]-3-[carboxymethyl]pyrrol-2-yl)methyltransferase (hydrolysing), EC 2.5.1.61, 4.3.1.8
   4 Porphobilinogen + H2O → 4 NH3 + Hydroxymethylbilane  (cytosol)

4. Hydroxymethylbilane hydro-lyase(cyclizing), EC 4.2.1.75
   Hydroxymethylbilane ⇌ UroporphyrinogenIII + H2O  (cytosol)
   Genes: CDA96903.1

5. S-Adenosyl-L-methionine:uroporphyrin-III C-methyltransferase, EC 2.1.1.107
   2 S-Adenosyl-L-methionine + UroporphyrinogenIII → 2 S-Adenosyl-homocysteine + H+ + Precorrin 2  (cytosol)

6. S-Adenosyl-L-methionine:uroporphyrin-III C-methyltransferase, EC 1.3.1.76
   Precorrin 2 + NAD → Sirohydrochlorin + NADH + 2 H+  (cytosol)

7. S-Adenosyl-L-methionine:uroporphyrin-III C-methyltransferase, EC 4.99.1.4
   Sirohydrochlorin + Fe2+ → 2 H+ + Siroheme  (cytosol)

8. ATP:cobinamide Cobeta-adenosyltransferase, EC 2.5.1.17
   ATP + H+ + Cobinamide → Triphosphate + Adenosyl cobinamide  (cytosol)

9. Adenosyl cobinamide kinase, EC 2.7.1.156
   Adenosyl cobinamide + ATP → Adenosyl cobinamide phosphate + ADP + H+  (cytosol)

10. Adenosyl cobinamide phosphate guanyltransferase, EC 2.7.7.62
   GTP + Adenosyl cobinamide phosphate → Adenosylcobinamide-GDP + PPi + H+  (cytosol)

11. Adenosylcobalamin 5'-phosphate synthase, EC 2.7.8.26
   alpha-Ribazole + Adenosylcobinamide-GDP → H+ + GMP + Calomide  (cytosol)

12. Nicotinate-nucleotide:dimethylbenzimidazole phospho-D-ribosyltransferase, EC 2.4.2.21
   Nicotinate ribonucleotide + Dimethylbenzimidazole → H+ + Niacin + alpha-Ribazole 5'-phosphate  (cytosol)

13. alpha-ribazole 5-phosphate phosphatase, EC 3.1.3.73
   alpha-Ribazole 5'-phosphate + H2O → alpha-Ribazole + Phosphate  (cytosol)